Organism: Bos taurus
Category: Metabolite Pathway / Metabolic
Propagated by homology from SMP0015397

Summary:
Phosphatidylethanolamines (PE) are a class of phospholipids that incorporate a phosphoric acid headgroup into a diacylglycerol backbone. They are the second most abundant phospholipid in eukaryotic cell membranes, and contrary to phosphatidylcholine, it is concentrated with phosphatidylserine in the cell membrane's inner leaflet. In the visualization, all enzymes that are dark green in colour are membrane-localized. The first pathway synthesizes phosphatidylethanolamine from ethanolamine via the Kennedy pathway. First, the cytosol-localized enzyme choline/ethanolamine kinase catalyzes the conversion of choline into phosphocholine. Second, choline-phosphate cytidylyltransferase, localized to the endoplasmic reticulum membrane, catalyzes the conversion of phosphocholine to CDP-choline. Last, choline/ethanolaminephosphotransferase catalyzes phosphatidylcholine biosynthesis from CDP-choline. It requires either magnesium or manganese ions as cofactors. Phosphatidylethanolamine is also synthesized from phosphatidylserine at the mitochondrial inner membrane by phosphatidylserine decarboxylase. Phosphatidylserine, itself, is synthesized using a base-exchange reaction with phosphatidylcholine. This reaction is catalyzed by phosphatidylserine synthase which is located in the endoplasmic reticulum membrane.

Steps:
1. PC(18:4(6Z,9Z,12Z,15Z)/22:4(7Z,10Z,13Z,16Z)) + L-Serine => PS(18:4(6Z,9Z,12Z,15Z)/22:4(7Z,10Z,13Z,16Z)) + Choline; enzyme: Phosphatidylserine synthase 1 (PTDSS1); EC 2.7.8.-
2. Transport: PS(18:4(6Z,9Z,12Z,15Z)/22:4(7Z,10Z,13Z,16Z)) [Endoplasmic Reticulum Membrane] => PS(18:4(6Z,9Z,12Z,15Z)/22:4(7Z,10Z,13Z,16Z)) [Mitochondrial Inner Membrane]
3. PS(18:4(6Z,9Z,12Z,15Z)/22:4(7Z,10Z,13Z,16Z)) => PE(18:4(6Z,9Z,12Z,15Z)/22:4(7Z,10Z,13Z,16Z)) + Carbon dioxide; enzyme: Phosphatidylserine decarboxylase proenzyme, mitochondrial (PISD)
4. Transport: PE(18:4(6Z,9Z,12Z,15Z)/22:4(7Z,10Z,13Z,16Z)) [Endoplasmic Reticulum Membrane] => PE(18:4(6Z,9Z,12Z,15Z)/22:4(7Z,10Z,13Z,16Z)) [Mitochondrial Inner Membrane]
5. Ethanolamine + Adenosine triphosphate => Adenosine diphosphate + Hydrogen Ion + O-Phosphoethanolamine; enzyme: Choline kinase alpha (CHKA); EC 2.7.1.82
6. Cytidine triphosphate + O-Phosphoethanolamine => CDP-Ethanolamine + Pyrophosphate; enzyme: Ethanolamine-phosphate cytidylyltransferase (PCYT2); EC 2.7.7.14
7. DG(18:4(6Z,9Z,12Z,15Z)/22:4(7Z,10Z,13Z,16Z)/0:0) + CDP-Ethanolamine => Cytidine monophosphate + PE(18:4(6Z,9Z,12Z,15Z)/22:4(7Z,10Z,13Z,16Z)); enzyme: Ethanolaminephosphotransferase 1 (SELENOI)

Linked pathways:
Phosphatidylcholine Biosynthesis via PC(18:4(6Z,9Z,12Z,15Z)/22:4(7Z,10Z,13Z,16Z))

Proteins:
Phosphatidylserine decarboxylase proenzyme, mitochondrial (PISD, Q58DH2); Ethanolamine-phosphate cytidylyltransferase (PCYT2, Q5EA75); Choline kinase alpha (CHKA, F1MI39); Phosphatidylserine synthase 1 (PTDSS1, Q2KHY9); Ethanolaminephosphotransferase 1 (SELENOI, Q17QM4)

Metabolites:
Adenosine diphosphate; Adenosine triphosphate; CDP-Ethanolamine; Carbon dioxide; Choline; Cytidine monophosphate; Cytidine triphosphate; DG(18:4(6Z,9Z,12Z,15Z)/22:4(7Z,10Z,13Z,16Z)/0:0); Ethanolamine; Hydrogen Ion; L-Serine; O-Phosphoethanolamine; PC(18:4(6Z,9Z,12Z,15Z)/22:4(7Z,10Z,13Z,16Z)); PE(18:4(6Z,9Z,12Z,15Z)/22:4(7Z,10Z,13Z,16Z)); PS(18:4(6Z,9Z,12Z,15Z)/22:4(7Z,10Z,13Z,16Z)); Pyrophosphate

References:
PMID 19393038, PMID 16305752, PMID 6859873

Pathway: Phosphatidylethanolamine Biosynthesis PE(18:4(6Z,9Z,12Z,15Z)/22:4(7Z,10Z,13Z,16Z)) (SMP0082513, PW083531)